# Metabolic pathways - Pseudomonas marincola (part 2 of 8)
KEGG pathway pmao01100
Organism: Pseudomonas marincola (Prokaryotes > Bacteria > other Gammaproteobacteria > Pseudomonas)
Derived from the reference map by orthology, which does not show that the pathway is active here.
Only part of this genome's gene assignments is listed here.

Valine/isoleucine biosynthesis, pyruvate => valine / 2-oxobutanoate => isoleucine (module M00019, complete in this genome)
(4) (R)-2,3-Dihydroxy-3-methylbutanoate <=> 3-Methyl-2-oxobutanoic acid. (R)-2,3-Dihydroxy-3-methylbutanoate <=> 3-Methyl-2-oxobutanoic acid + H2O (R04441, EC 4.2.1.9). Catalysed by dihydroxy-acid dehydratase: ilvD (PMYSY11_0285).
(5) 3-Methyl-2-oxobutanoic acid <=> L-Valine. L-Valine + 2-Oxoglutarate <=> 3-Methyl-2-oxobutanoic acid + L-Glutamate (R01214, EC 2.6.1.42). Catalysed by branched-chain amino acid aminotransferase: ilvE (PMYSY11_4074).
(6) New starting compound: 2-Oxobutanoate <=> (S)-2-Aceto-2-hydroxybutanoate. Pyruvate + 2-Oxobutanoate <=> (S)-2-Aceto-2-hydroxybutanoate + CO2 (R08648, EC 2.2.1.6). Catalysed by acetolactate synthase I/II/III large subunit: aruI, ilvI; acetolactate synthase I/III small subunit: ilvH.
(7) (S)-2-Aceto-2-hydroxybutanoate <=> (R)-3-Hydroxy-3-methyl-2-oxopentanoate (R05069, EC 1.1.1.86). Catalysed by ketol-acid reductoisomerase: ilvC.
(8) (R)-3-Hydroxy-3-methyl-2-oxopentanoate => (R)-2,3-Dihydroxy-3-methylpentanoate. (R)-2,3-Dihydroxy-3-methylpentanoate + NADP+ <=> (R)-3-Hydroxy-3-methyl-2-oxopentanoate + NADPH + H+ (R05068, EC 1.1.1.86). Catalysed by ketol-acid reductoisomerase: ilvC.
(9) (R)-2,3-Dihydroxy-3-methylpentanoate <=> (S)-3-Methyl-2-oxopentanoic acid. (R)-2,3-Dihydroxy-3-methylpentanoate <=> (S)-3-Methyl-2-oxopentanoic acid + H2O (R05070, EC 4.2.1.9). Catalysed by dihydroxy-acid dehydratase: ilvD.
(10) (S)-3-Methyl-2-oxopentanoic acid <=> L-Isoleucine. L-Isoleucine + 2-Oxoglutarate <=> (S)-3-Methyl-2-oxopentanoic acid + L-Glutamate (R02199, EC 2.6.1.42). Catalysed by branched-chain amino acid aminotransferase: ilvE.

Histidine biosynthesis, PRPP => histidine (module M00026, complete in this genome)
(1) 5-Phospho-alpha-D-ribose 1-diphosphate <=> 1-(5-Phospho-D-ribosyl)-ATP. 1-(5-Phospho-D-ribosyl)-ATP + Diphosphate <=> ATP + 5-Phospho-alpha-D-ribose 1-diphosphate (R01071, EC 2.4.2.17). Catalysed by ATP phosphoribosyltransferase: hisG (PMYSY11_3702); ATP phosphoribosyltransferase regulatory subunit: hisZ (PMYSY11_4017).
(2) 1-(5-Phospho-D-ribosyl)-ATP <=> Phosphoribosyl-AMP. 1-(5-Phospho-D-ribosyl)-ATP + H2O <=> Phosphoribosyl-AMP + Diphosphate (R04035, EC 3.6.1.31). Catalysed by phosphoribosyl-ATP pyrophosphohydrolase: hisE (PMYSY11_4150).
(3) Phosphoribosyl-AMP <=> 5-(5-Phospho-D-ribosylaminoformimino)-1-(5-phosphoribosyl)-imidazole-4-carboxamide. Phosphoribosyl-AMP + H2O <=> 5-(5-Phospho-D-ribosylaminoformimino)-1-(5-phosphoribosyl)-imidazole-4-carboxamide (R04037, EC 3.5.4.19). Catalysed by phosphoribosyl-AMP cyclohydrolase: hisI (PMYSY11_4149).
(4) 5-(5-Phospho-D-ribosylaminoformimino)-1-(5-phosphoribosyl)-imidazole-4-carboxamide <=> N-(5'-Phospho-D-1'-ribulosylformimino)-5-amino-1-(5''-phospho-D-ribosyl)-4-imidazolecarboxamide (R04640, EC 5.3.1.16). Catalysed by phosphoribosylformimino-5-aminoimidazole carboxamide ribotide isomerase: hisA (PMYSY11_0409).
(5) N-(5'-Phospho-D-1'-ribulosylformimino)-5-amino-1-(5''-phospho-D-ribosyl)-4-imidazolecarboxamide <=> D-erythro-1-(Imidazol-4-yl)glycerol 3-phosphate. N-(5'-Phospho-D-1'-ribulosylformimino)-5-amino-1-(5''-phospho-D-ribosyl)-4-imidazolecarboxamide + L-Glutamine <=> D-erythro-1-(Imidazol-4-yl)glycerol 3-phosphate + 1-(5'-Phosphoribosyl)-5-amino-4-imidazolecarboxamide + L-Glutamate (R04558, EC 4.3.2.10). Catalysed by imidazole glycerol-phosphate synthase subunit HisF: hisF (PMYSY11_0410); imidazole glycerol-phosphate synthase subunit HisH: hisH (PMYSY11_0407).
(6) D-erythro-1-(Imidazol-4-yl)glycerol 3-phosphate <=> 3-(Imidazol-4-yl)-2-oxopropyl phosphate. D-erythro-1-(Imidazol-4-yl)glycerol 3-phosphate <=> 3-(Imidazol-4-yl)-2-oxopropyl phosphate + H2O (R03457, EC 4.2.1.19). Catalysed by imidazoleglycerol-phosphate dehydratase: hisB (PMYSY11_0406).
(7) 3-(Imidazol-4-yl)-2-oxopropyl phosphate <=> L-Histidinol phosphate. L-Histidinol phosphate + 2-Oxoglutarate <=> 3-(Imidazol-4-yl)-2-oxopropyl phosphate + L-Glutamate (R03243, EC 2.6.1.9). Catalysed by histidinol-phosphate aminotransferase: hisC (PMYSY11_1855), hisC (PMYSY11_3700).
(8) L-Histidinol phosphate <=> L-Histidinol. L-Histidinol phosphate + H2O <=> L-Histidinol + Orthophosphate (R03013, EC 3.1.3.15). Catalysed by histidinol-phosphatase: PMYSY11_0271, PMYSY11_2863.
(9) L-Histidinol <=> L-Histidinal. L-Histidinol + NAD+ <=> L-Histidinal + NADH + H+ (R03012, EC 1.1.1.23). Catalysed by histidinol dehydrogenase: hisD (PMYSY11_3701).
(10) L-Histidinal <=> L-Histidine. L-Histidinal + H2O + NAD+ <=> L-Histidine + NADH + H+ (R01163, EC 1.1.1.23). Catalysed by histidinol dehydrogenase: hisD.

Lysine biosynthesis, succinyl-DAP pathway, aspartate => lysine (module M00016, complete in this genome)
(1) L-Aspartate <=> 4-Phospho-L-aspartate. ATP + L-Aspartate <=> ADP + 4-Phospho-L-aspartate (R00480, EC 2.7.2.4). Catalysed by aspartate kinase: PMYSY11_3158.
(2) 4-Phospho-L-aspartate <=> L-Aspartate 4-semialdehyde. L-Aspartate 4-semialdehyde + Orthophosphate + NADP+ <=> 4-Phospho-L-aspartate + NADPH + H+ (R02291, EC 1.2.1.11). Catalysed by aspartate-semialdehyde dehydrogenase: asd (PMYSY11_2926).
(3) L-Aspartate 4-semialdehyde <=> (2S,4S)-4-Hydroxy-2,3,4,5-tetrahydrodipicolinate. L-Aspartate 4-semialdehyde + Pyruvate <=> (2S,4S)-4-Hydroxy-2,3,4,5-tetrahydrodipicolinate + H2O (R10147, EC 4.3.3.7). Catalysed by 4-hydroxy-tetrahydrodipicolinate synthase: dapA (PMYSY11_1529).
(4) (2S,4S)-4-Hydroxy-2,3,4,5-tetrahydrodipicolinate <=> 2,3,4,5-Tetrahydrodipicolinate. 2,3,4,5-Tetrahydrodipicolinate + NAD+ + H2O <=> (2S,4S)-4-Hydroxy-2,3,4,5-tetrahydrodipicolinate + NADH + H+ (R04198, EC 1.17.1.8). Catalysed by 4-hydroxy-tetrahydrodipicolinate reductase: dapB (PMYSY11_3685). Alternatively: 2,3,4,5-Tetrahydrodipicolinate + NADP+ + H2O <=> (2S,4S)-4-Hydroxy-2,3,4,5-tetrahydrodipicolinate + NADPH + H+ (R04199, EC 1.17.1.8). Catalysed by 4-hydroxy-tetrahydrodipicolinate reductase: dapB.
(5) 2,3,4,5-Tetrahydrodipicolinate <=> N-Succinyl-2-L-amino-6-oxoheptanedioate. Succinyl-CoA + 2,3,4,5-Tetrahydrodipicolinate + H2O <=> CoA + N-Succinyl-2-L-amino-6-oxoheptanedioate (R04365, EC 2.3.1.117). Catalysed by 2,3,4,5-tetrahydropyridine-2,6-dicarboxylate N-succinyltransferase: dapD (PMYSY11_3277).
(6) N-Succinyl-2-L-amino-6-oxoheptanedioate <=> N-Succinyl-LL-2,6-diaminoheptanedioate. N-Succinyl-LL-2,6-diaminoheptanedioate + 2-Oxoglutarate <=> N-Succinyl-2-L-amino-6-oxoheptanedioate + L-Glutamate (R04475, EC 2.6.1.17). Catalysed by N-succinyldiaminopimelate aminotransferase: PMYSY11_3275.
(7) N-Succinyl-LL-2,6-diaminoheptanedioate <=> LL-2,6-Diaminoheptanedioate. N-Succinyl-LL-2,6-diaminoheptanedioate + H2O <=> Succinate + LL-2,6-Diaminoheptanedioate (R02734, EC 3.5.1.18). Catalysed by succinyl-diaminopimelate desuccinylase: dapE (PMYSY11_3282).
(8) LL-2,6-Diaminoheptanedioate <=> meso-2,6-Diaminoheptanedioate (R02735, EC 5.1.1.7). Catalysed by diaminopimelate epimerase: dapF (PMYSY11_4242).
(9) meso-2,6-Diaminoheptanedioate <=> L-Lysine. meso-2,6-Diaminoheptanedioate <=> L-Lysine + CO2 (R00451, EC 4.1.1.20). Catalysed by diaminopimelate decarboxylase: lysA (PMYSY11_4241).

Heme biosynthesis, plants and bacteria, glutamate => heme (module M00121, complete in this genome)
(1) L-Glutamate <=> L-Glutamyl-tRNA(Glu). tRNA(Glu) + L-Glutamate + ATP <=> L-Glutamyl-tRNA(Glu) + Diphosphate + AMP (R05578, EC 6.1.1.17). Catalysed by glutamyl-tRNA synthetase: gltX (PMYSY11_2939).
(2) L-Glutamyl-tRNA(Glu) <=> (S)-4-Amino-5-oxopentanoate. L-Glutamyl-tRNA(Glu) + NADPH + H+ <=> (S)-4-Amino-5-oxopentanoate + tRNA(Glu) + NADP+ (R04109, EC 1.2.1.70). Catalysed by glutamyl-tRNA reductase: hemA (PMYSY11_0819).
(3) (S)-4-Amino-5-oxopentanoate <=> 5-Aminolevulinate. 5-Aminolevulinate <=> (S)-4-Amino-5-oxopentanoate (R02272, EC 5.4.3.8). Catalysed by glutamate-1-semialdehyde 2,1-aminomutase: hemL (PMYSY11_3514), PMYSY11_4445.
(4) 5-Aminolevulinate <=> Porphobilinogen. 2 5-Aminolevulinate <=> Porphobilinogen + 2 H2O (R00036, EC 4.2.1.24). Catalysed by porphobilinogen synthase: hemB (PMYSY11_4210).
(5) Porphobilinogen <=> Hydroxymethylbilane. 4 Porphobilinogen + H2O <=> Hydroxymethylbilane + 4 Ammonia (R00084, EC 2.5.1.61). Catalysed by hydroxymethylbilane synthase: hemC (PMYSY11_4228).
(6) Hydroxymethylbilane <=> Uroporphyrinogen III. Hydroxymethylbilane <=> Uroporphyrinogen III + H2O (R03165, EC 4.2.1.75). Catalysed by uroporphyrinogen-III synthase: hemD (PMYSY11_4227).
(7) Uroporphyrinogen III <=> Coproporphyrinogen III. Uroporphyrinogen III <=> Coproporphyrinogen III + 4 CO2 (R03197, EC 4.1.1.37). Catalysed by uroporphyrinogen decarboxylase: hemE (PMYSY11_4113).
(8) Coproporphyrinogen III <=> Protoporphyrinogen IX. Coproporphyrinogen III + Oxygen <=> Protoporphyrinogen IX + 2 CO2 + 2 H2O (R03220, EC 1.3.3.3). Catalysed by coproporphyrinogen III oxidase: hemF (PMYSY11_0027). Alternatively: Coproporphyrinogen III + 2 S-Adenosyl-L-methionine <=> Protoporphyrinogen IX + 2 CO2 + 2 L-Methionine + 2 5'-Deoxyadenosine (R06895, EC 1.3.98.3). Catalysed by oxygen-independent coproporphyrinogen III oxidase: hemN (PMYSY11_2074).
(9) Protoporphyrinogen IX <=> Protoporphyrin. Reaction R03222 or R09489 or R12605.
(10) Protoporphyrin <=> Heme. Protoporphyrin + Fe2+ <=> Heme + 2 H+ (R00310, EC 4.98.1.1). Catalysed by protoporphyrin/coproporphyrin ferrochelatase: hemH (PMYSY11_1221).

Cobalamin biosynthesis, cobyrinate a,c-diamide => cobalamin (module M00122, complete in this genome)
(1) Cob(II)yrinate a,c diamide <=> Adenosyl cobyrinate a,c diamide. 2 ATP + 2 Cob(II)yrinate a,c diamide + [Reduced NADPH---hemoprotein reductase] <=> 2 Triphosphate + 2 Adenosyl cobyrinate a,c diamide + [Oxidized NADPH---hemoprotein reductase] (R12184, EC 2.5.1.17). Catalysed by cob(I)alamin adenosyltransferase: cobO (PMYSY11_1138); cob(I)alamin adenosyltransferase: cobO (PMYSY11_2980).
(2) Adenosyl cobyrinate a,c diamide <=> Adenosyl cobyrinate hexaamide. Adenosyl cobyrinate a,c diamide + 4 L-Glutamine + 4 ATP + 4 H2O <=> Adenosyl cobyrinate hexaamide + 4 L-Glutamate + 4 Orthophosphate + 4 ADP (R05225, EC 6.3.5.10). Catalysed by adenosylcobyric acid synthase: cobQ (PMYSY11_2975).
(3) Adenosyl cobyrinate hexaamide <=> Adenosyl cobinamide. ATP + Adenosyl cobyrinate hexaamide + (R)-1-Aminopropan-2-ol <=> ADP + Orthophosphate + Adenosyl cobinamide (R07302, EC 6.3.1.10). Catalysed by cobalamin biosynthesis protein CobC: cobC (PMYSY11_2976); adenosylcobinamide-phosphate synthase: cobD (PMYSY11_2977).
(4) Adenosyl cobinamide <=> Adenosyl cobinamide phosphate. Adenosyl cobinamide + ATP <=> Adenosyl cobinamide phosphate + ADP (R05221, EC 2.7.1.156). Catalysed by adenosylcobinamide kinase / adenosylcobinamide-phosphate guanylyltransferase: cobP (PMYSY11_2974). Alternatively: Adenosyl cobinamide + GTP <=> Adenosyl cobinamide phosphate + GDP (R06558, EC 2.7.1.156). Catalysed by adenosylcobinamide kinase / adenosylcobinamide-phosphate guanylyltransferase: cobP.
Alternative to steps 3-4: Adenosyl cobyrinate hexaamide <=> Adenosyl cobinamide phosphate. Adenosyl cobyrinate hexaamide + D-1-Aminopropan-2-ol O-phosphate + ATP <=> Adenosyl cobinamide phosphate + ADP + Orthophosphate (R06529, EC 6.3.1.10). Catalysed by cobalamin biosynthesis protein CobC: cobC; adenosylcobinamide-phosphate synthase: cobD.
(5) Adenosyl cobinamide phosphate <=> Adenosine-GDP-cobinamide. Adenosyl cobinamide phosphate + GTP <=> Adenosine-GDP-cobinamide + Diphosphate (R05222, EC 2.7.7.62). Catalysed by adenosylcobinamide kinase / adenosylcobinamide-phosphate guanylyltransferase: cobP.
(6) New starting compound: Dimethylbenzimidazole <=> N1-(5-Phospho-alpha-D-ribosyl)-5,6-dimethylbenzimidazole. Nicotinate D-ribonucleotide + Dimethylbenzimidazole <=> Nicotinate + N1-(5-Phospho-alpha-D-ribosyl)-5,6-dimethylbenzimidazole + H+ (R04148, EC 2.4.2.21). Catalysed by nicotinate-nucleotide--dimethylbenzimidazole phosphoribosyltransferase: cobT (PMYSY11_2973).
(7) N1-(5-Phospho-alpha-D-ribosyl)-5,6-dimethylbenzimidazole <=> alpha-Ribazole. N1-(5-Phospho-alpha-D-ribosyl)-5,6-dimethylbenzimidazole + H2O <=> alpha-Ribazole + Orthophosphate (R04594, EC 3.1.3.73). Catalysed by alpha-ribazole phosphatase: PMYSY11_2972.
(8) Adenosine-GDP-cobinamide + alpha-Ribazole <=> Cobamide coenzyme. Cobamide coenzyme + GMP <=> Adenosine-GDP-cobinamide + alpha-Ribazole (R05223, EC 2.7.8.26). Catalysed by adenosylcobinamide-GDP ribazoletransferase: cobS (PMYSY11_2971).

Pimeloyl-ACP biosynthesis, BioC-BioH pathway, malonyl-ACP => pimeloyl-ACP (module M00572, complete in this genome)
(1) Malonyl-[acyl-carrier protein] <=> Malonyl-[acp] methyl ester. S-Adenosyl-L-methionine + Malonyl-[acyl-carrier protein] <=> S-Adenosyl-L-homocysteine + Malonyl-[acp] methyl ester (R09543, EC 2.1.1.197). Catalysed by malonyl-CoA O-methyltransferase: bioC (PMYSY11_3866).
(2) Malonyl-[acp] methyl ester <=> 3-Ketoglutaryl-[acp] methyl ester. Malonyl-[acp] methyl ester + Malonyl-[acyl-carrier protein] <=> 3-Ketoglutaryl-[acp] methyl ester + CO2 + Acyl-carrier protein (R10115, EC 2.3.1.179, 2.3.1.41). Catalysed by 3-oxoacyl-[acyl-carrier-protein] synthase I: fabB, PMYSY11_4108; 3-oxoacyl-[acyl-carrier-protein] synthase II: fabF, PMYSY11_4111.
(3) 3-Ketoglutaryl-[acp] methyl ester <=> 3-Hydroxyglutaryl-[acp] methyl ester. 3-Ketoglutaryl-[acp] methyl ester + NADPH + H+ <=> 3-Hydroxyglutaryl-[acp] methyl ester + NADP+ (R10116, EC 1.1.1.100). Catalysed by 3-oxoacyl-[acyl-carrier protein] reductase: fabG, PMYSY11_2233.
(4) 3-Hydroxyglutaryl-[acp] methyl ester <=> Enoylglutaryl-[acp] methyl ester. 3-Hydroxyglutaryl-[acp] methyl ester <=> Enoylglutaryl-[acp] methyl ester + H2O (R10117, EC 4.2.1.59). Catalysed by 3-hydroxyacyl-[acyl-carrier-protein] dehydratase: fabZ.
(5) Enoylglutaryl-[acp] methyl ester <=> Glutaryl-[acp] methyl ester. Enoylglutaryl-[acp] methyl ester + NADPH + H+ <=> Glutaryl-[acp] methyl ester + NADP+ (R10118, EC 1.3.1.10). Catalysed by enoyl-[acyl-carrier protein] reductase I: fabI.
(6) Glutaryl-[acp] methyl ester <=> 3-Ketopimeloyl-[acp] methyl ester. Glutaryl-[acp] methyl ester + Malonyl-[acyl-carrier protein] <=> 3-Ketopimeloyl-[acp] methyl ester + CO2 + Acyl-carrier protein (R10119, EC 2.3.1.179, 2.3.1.41). Catalysed by 3-oxoacyl-[acyl-carrier-protein] synthase I: fabB, PMYSY11_4108; 3-oxoacyl-[acyl-carrier-protein] synthase II: fabF, PMYSY11_4111.
(7) 3-Ketopimeloyl-[acp] methyl ester <=> 3-Hydroxypimeloyl-[acp] methyl ester. 3-Ketopimeloyl-[acp] methyl ester + NADPH + H+ <=> 3-Hydroxypimeloyl-[acp] methyl ester + NADP+ (R10120, EC 1.1.1.100). Catalysed by 3-oxoacyl-[acyl-carrier protein] reductase: fabG, PMYSY11_2233.
(8) 3-Hydroxypimeloyl-[acp] methyl ester <=> Enoylpimeloyl-[acp] methyl ester. 3-Hydroxypimeloyl-[acp] methyl ester <=> Enoylpimeloyl-[acp] methyl ester + H2O (R10121, EC 4.2.1.59). Catalysed by 3-hydroxyacyl-[acyl-carrier-protein] dehydratase: fabZ.
(9) Enoylpimeloyl-[acp] methyl ester <=> Pimeloyl-[acyl-carrier protein] methyl ester. Enoylpimeloyl-[acp] methyl ester + NADPH + H+ <=> Pimeloyl-[acyl-carrier protein] methyl ester + NADP+ (R10122, EC 1.3.1.10). Catalysed by enoyl-[acyl-carrier protein] reductase I: fabI.
(10) Pimeloyl-[acyl-carrier protein] methyl ester <=> Pimeloyl-[acyl-carrier protein]. Pimeloyl-[acyl-carrier protein] methyl ester + H2O <=> Pimeloyl-[acyl-carrier protein] + Methanol (R09725, EC 3.1.1.85). Catalysed by pimeloyl-[acyl-carrier protein] methyl ester esterase: PMYSY11_3867.

Riboflavin biosynthesis, plants and bacteria, GTP => riboflavin/FMN/FAD (module M00125, complete in this genome)
(1) GTP <=> 2,5-Diamino-6-(5-phospho-D-ribosylamino)pyrimidin-4(3H)-one. GTP + 4 H2O <=> Formate + 2,5-Diamino-6-(5-phospho-D-ribosylamino)pyrimidin-4(3H)-one + 2 Orthophosphate (R00425, EC 3.5.4.25). Catalysed by GTP cyclohydrolase II: ribA (PMYSY11_0769); 3,4-dihydroxy 2-butanone 4-phosphate synthase / GTP cyclohydrolase II: ribB (PMYSY11_0762).
(2) 2,5-Diamino-6-(5-phospho-D-ribosylamino)pyrimidin-4(3H)-one <=> 5-Amino-6-(5'-phosphoribosylamino)uracil. 2,5-Diamino-6-(5-phospho-D-ribosylamino)pyrimidin-4(3H)-one + H2O <=> 5-Amino-6-(5'-phosphoribosylamino)uracil + Ammonia (R03459, EC 3.5.4.26). Catalysed by diaminohydroxyphosphoribosylaminopyrimidine deaminase / 5-amino-6-(5-phosphoribosylamino)uracil reductase: ribD (PMYSY11_0760).
(3) 5-Amino-6-(5'-phosphoribosylamino)uracil <=> 5-Amino-6-(5'-phospho-D-ribitylamino)uracil. 5-Amino-6-(5'-phospho-D-ribitylamino)uracil + NADP+ <=> 5-Amino-6-(5'-phosphoribosylamino)uracil + NADPH + H+ (R03458, EC 1.1.1.193). Catalysed by diaminohydroxyphosphoribosylaminopyrimidine deaminase / 5-amino-6-(5-phosphoribosylamino)uracil reductase: ribD.
(4) 5-Amino-6-(5'-phospho-D-ribitylamino)uracil <=> 5-Amino-6-(1-D-ribitylamino)uracil. 5-Amino-6-(5'-phospho-D-ribitylamino)uracil + H2O <=> 5-Amino-6-(1-D-ribitylamino)uracil + Orthophosphate (R07280, EC 3.1.3.104). Catalysed by FMN hydrolase / 5-amino-6-(5-phospho-D-ribitylamino)uracil phosphatase: PMYSY11_4245.
(5) New starting compound: D-Ribulose 5-phosphate <=> L-3,4-Dihydroxybutan-2-one 4-phosphate. D-Ribulose 5-phosphate <=> L-3,4-Dihydroxybutan-2-one 4-phosphate + Formate (R07281, EC 4.1.99.12). Catalysed by 3,4-dihydroxy 2-butanone 4-phosphate synthase / GTP cyclohydrolase II: ribB.
(6) 5-Amino-6-(1-D-ribitylamino)uracil + L-3,4-Dihydroxybutan-2-one 4-phosphate <=> 6,7-Dimethyl-8-(D-ribityl)lumazine. 5-Amino-6-(1-D-ribitylamino)uracil + L-3,4-Dihydroxybutan-2-one 4-phosphate <=> 6,7-Dimethyl-8-(D-ribityl)lumazine + 2 H2O + Orthophosphate (R04457, EC 2.5.1.78). Catalysed by 6,7-dimethyl-8-ribityllumazine synthase: ribE (PMYSY11_0763).
(7) 6,7-Dimethyl-8-(D-ribityl)lumazine <=> Riboflavin. 2 6,7-Dimethyl-8-(D-ribityl)lumazine <=> Riboflavin + 5-Amino-6-(1-D-ribitylamino)uracil (R00066, EC 2.5.1.9). Catalysed by riboflavin synthase: ribE (PMYSY11_0761).
(8) Riboflavin <=> FMN. ATP + Riboflavin <=> ADP + FMN (R00549, EC 2.7.1.26). Catalysed by riboflavin kinase / FMN adenylyltransferase: ribF (PMYSY11_3838).
(9) FMN <=> FAD. ATP + FMN <=> Diphosphate + FAD (R00161, EC 2.7.7.2). Catalysed by riboflavin kinase / FMN adenylyltransferase: ribF.

Methionine salvage pathway (module M00034, complete in this genome)
(1) L-Methionine <=> S-Adenosyl-L-methionine. Orthophosphate + Diphosphate + S-Adenosyl-L-methionine <=> ATP + L-Methionine + H2O (R00177, EC 2.5.1.6). Catalysed by S-adenosylmethionine synthetase: metK (PMYSY11_0484).
(2) S-Adenosyl-L-methionine <=> S-Adenosylmethioninamine. S-Adenosyl-L-methionine + H+ <=> S-Adenosylmethioninamine + CO2 (R00178, EC 4.1.1.50). Catalysed by S-adenosylmethionine decarboxylase: speD (PMYSY11_0666).
(3) S-Adenosylmethioninamine <=> 5'-Methylthioadenosine. S-Adenosylmethioninamine + Putrescine <=> 5'-Methylthioadenosine + Spermidine (R01920, EC 2.5.1.16). Catalysed by spermidine synthase: speE (PMYSY11_2662).
(4) 5'-Methylthioadenosine <=> 5-Methylthio-D-ribose. Reaction R01401.
(5) 5-Methylthio-D-ribose <=> S-Methyl-5-thio-D-ribose 1-phosphate. Reaction R04143.
Alternative to steps 4-5: 5'-Methylthioadenosine <=> S-Methyl-5-thio-D-ribose 1-phosphate. 5'-Methylthioadenosine + Orthophosphate <=> Adenine + S-Methyl-5-thio-D-ribose 1-phosphate (R01402, EC 2.4.2.28). Catalysed by purine-nucleoside/S-methyl-5'-thioadenosine phosphorylase / adenosine deaminase: pgeF (PMYSY11_3812).
(6) S-Methyl-5-thio-D-ribose 1-phosphate <=> S-Methyl-5-thio-D-ribulose 1-phosphate (R04420, EC 5.3.1.23). Catalysed by methylthioribose-1-phosphate isomerase: mtnA (PMYSY11_1851).
(7) S-Methyl-5-thio-D-ribulose 1-phosphate <=> 2,3-Diketo-5-methylthiopentyl-1-phosphate. S-Methyl-5-thio-D-ribulose 1-phosphate <=> 2,3-Diketo-5-methylthiopentyl-1-phosphate + H2O (R07392, EC 4.2.1.109). Catalysed by methylthioribulose-1-phosphate dehydratase: mtnB (PMYSY11_2668).
(8) 2,3-Diketo-5-methylthiopentyl-1-phosphate <=> 2-Hydroxy-3-keto-5-methylthiopentenyl-1-phosphate. Reaction R07393.
(9) 2-Hydroxy-3-keto-5-methylthiopentenyl-1-phosphate <=> 1,2-Dihydroxy-5-(methylthio)pent-1-en-3-one. Reaction R07394.
Alternative to steps 8-9: 2,3-Diketo-5-methylthiopentyl-1-phosphate <=> 1,2-Dihydroxy-5-(methylthio)pent-1-en-3-one. 2,3-Diketo-5-methylthiopentyl-1-phosphate + H2O <=> 1,2-Dihydroxy-5-(methylthio)pent-1-en-3-one + Orthophosphate (R07395, EC 3.1.3.77). Catalysed by enolase-phosphatase E1: mtnC (PMYSY11_2666).
(10) 1,2-Dihydroxy-5-(methylthio)pent-1-en-3-one <=> 4-Methylthio-2-oxobutanoic acid. 1,2-Dihydroxy-5-(methylthio)pent-1-en-3-one + Oxygen <=> 4-Methylthio-2-oxobutanoic acid + Formate (R07364, EC 1.13.11.54). Catalysed by 1,2-dihydroxy-3-keto-5-methylthiopentene dioxygenase: mtnD (PMYSY11_2667).
(11) 4-Methylthio-2-oxobutanoic acid <=> L-Methionine. 4-Methylthio-2-oxobutanoic acid + L-Glutamate <=> L-Methionine + 2-Oxoglutarate (R07396, EC 2.6.1.57). Catalysed by aromatic-amino-acid transaminase: tyrB (PMYSY11_1769).

Leucine degradation, leucine => acetoacetate + acetyl-CoA (module M00036, complete in this genome)
(1) L-Leucine <=> 4-Methyl-2-oxopentanoate. L-Leucine + 2-Oxoglutarate <=> 4-Methyl-2-oxopentanoate + L-Glutamate (R01090, EC 2.6.1.42). Catalysed by branched-chain amino acid aminotransferase: ilvE.
(2) 4-Methyl-2-oxopentanoate + Enzyme N6-(lipoyl)lysine => [Dihydrolipoyllysine-residue (2-methylpropanoyl)transferase] S-(3-methylbutanoyl)dihydrolipoyllysine. 4-Methyl-2-oxopentanoate + Thiamin diphosphate <=> 3-Methyl-1-hydroxybutyl-ThPP + CO2 (R07601, EC 1.2.4.4). Catalysed by 2-oxoisovalerate dehydrogenase E1 component subunit alpha: pdhA (PMYSY11_0919); 2-oxoisovalerate dehydrogenase E1 component subunit beta: pdhB (PMYSY11_0920). Then: 3-Methyl-1-hydroxybutyl-ThPP + Enzyme N6-(lipoyl)lysine <=> [Dihydrolipoyllysine-residue (2-methylpropanoyl)transferase] S-(3-methylbutanoyl)dihydrolipoyllysine + Thiamin diphosphate (R07602, EC 1.2.4.4). Catalysed by 2-oxoisovalerate dehydrogenase E1 component subunit alpha: pdhA; 2-oxoisovalerate dehydrogenase E1 component subunit beta: pdhB.
(3) [Dihydrolipoyllysine-residue (2-methylpropanoyl)transferase] S-(3-methylbutanoyl)dihydrolipoyllysine <=> 3-Methylbutanoyl-CoA + Enzyme N6-(dihydrolipoyl)lysine. 3-Methylbutanoyl-CoA + Enzyme N6-(dihydrolipoyl)lysine <=> CoA + [Dihydrolipoyllysine-residue (2-methylpropanoyl)transferase] S-(3-methylbutanoyl)dihydrolipoyllysine (R04097, EC 2.3.1.168). Catalysed by 2-oxoisovalerate dehydrogenase E2 component (dihydrolipoyl transacylase): PMYSY11_0921.
(4) Enzyme N6-(dihydrolipoyl)lysine <=> Enzyme N6-(lipoyl)lysine. Reaction R07618 (lpd), as in step 6 of module M00009.
(5) From the product of step 3: 3-Methylbutanoyl-CoA <=> 3-Methylcrotonyl-CoA. 3-Methylbutanoyl-CoA + FAD <=> 3-Methylcrotonyl-CoA + FADH2 (R04095, EC 1.3.8.4, 1.3.8.7). Catalysed by acyl-CoA dehydrogenase: PMYSY11_1934, PMYSY11_2071, PMYSY11_2250; isovaleryl-CoA dehydrogenase: acdA (PMYSY11_2259).
(6) 3-Methylcrotonyl-CoA <=> 3-Methylglutaconyl-CoA. ATP + 3-Methylcrotonyl-CoA + HCO3- <=> ADP + Orthophosphate + 3-Methylglutaconyl-CoA (R04138, EC 6.4.1.4). Catalysed by 3-methylcrotonyl-CoA carboxylase alpha subunit: accA (PMYSY11_2262); 3-methylcrotonyl-CoA carboxylase beta subunit: PMYSY11_2260.
(7) 3-Methylglutaconyl-CoA <=> (S)-3-Hydroxy-3-methylglutaryl-CoA. (S)-3-Hydroxy-3-methylglutaryl-CoA <=> 3-Methylglutaconyl-CoA + H2O (R02085, EC 4.2.1.18). Catalysed by methylglutaconyl-CoA hydratase: PMYSY11_2261.
(8) (S)-3-Hydroxy-3-methylglutaryl-CoA <=> Acetoacetate. (S)-3-Hydroxy-3-methylglutaryl-CoA <=> Acetyl-CoA + Acetoacetate (R01360, EC 4.1.3.4). Catalysed by hydroxymethylglutaryl-CoA lyase: yngG (PMYSY11_1939), liuE (PMYSY11_2263).

Deoxyribonucleotide biosynthesis, ADP/GDP/CDP/UDP => dATP/dGTP/dCTP/dUTP (module M00053, complete in this genome)
(1) ADP <=> dADP. dADP + Thioredoxin disulfide + H2O <=> Thioredoxin + ADP (R02017, EC 1.17.4.1). Catalysed by ribonucleoside-diphosphate reductase alpha chain: nrdA (PMYSY11_1785); ribonucleoside-diphosphate reductase beta chain: nrdB (PMYSY11_1784).
(2) dADP <=> dATP. ATP + dADP <=> ADP + dATP (R01137, EC 2.7.4.6). Catalysed by nucleoside-diphosphate kinase: ndk (PMYSY11_1013).
(3) New starting compound: GDP <=> dGDP. dGDP + Thioredoxin disulfide + H2O <=> GDP + Thioredoxin (R02019, EC 1.17.4.1). Catalysed by ribonucleoside-diphosphate reductase alpha chain: nrdA; ribonucleoside-diphosphate reductase beta chain: nrdB.
(4) dGDP <=> dGTP. ATP + dGDP <=> ADP + dGTP (R01857, EC 2.7.4.6). Catalysed by nucleoside-diphosphate kinase: ndk.
(5) New starting compound: CDP <=> dCDP. dCDP + Thioredoxin disulfide + H2O <=> Thioredoxin + CDP (R02024, EC 1.17.4.1). Catalysed by ribonucleoside-diphosphate reductase alpha chain: nrdA; ribonucleoside-diphosphate reductase beta chain: nrdB.
(6) dCDP <=> dCTP. ATP + dCDP <=> ADP + dCTP (R02326, EC 2.7.4.6). Catalysed by nucleoside-diphosphate kinase: ndk.
(7) New starting compound: UDP <=> dUDP. dUDP + Thioredoxin disulfide + H2O <=> Thioredoxin + UDP (R02018, EC 1.17.4.1). Catalysed by ribonucleoside-diphosphate reductase alpha chain: nrdA; ribonucleoside-diphosphate reductase beta chain: nrdB.
(8) dUDP <=> dUTP. ATP + dUDP <=> ADP + dUTP (R02331, EC 2.7.4.6). Catalysed by nucleoside-diphosphate kinase: ndk.

Gluconeogenesis, oxaloacetate => fructose-6P (module M00003, complete in this genome)
(1) Oxaloacetate <=> Phosphoenolpyruvate. ATP + Oxaloacetate <=> ADP + Phosphoenolpyruvate + CO2 (R00341, EC 4.1.1.49). Catalysed by phosphoenolpyruvate carboxykinase (ATP): pck (PMYSY11_0311).
(2) Phosphoenolpyruvate <=> 2-Phospho-D-glycerate. 2-Phospho-D-glycerate <=> Phosphoenolpyruvate + H2O (R00658, EC 4.2.1.11). Catalysed by enolase 1/2/3: eno (PMYSY11_3250).
(3) 2-Phospho-D-glycerate <=> 3-Phospho-D-glycerate (R01518, EC 5.4.2.12). Catalysed by 2,3-bisphosphoglycerate-independent phosphoglycerate mutase: gpmM (PMYSY11_0416).
(4) 3-Phospho-D-glycerate <=> 3-Phospho-D-glyceroyl phosphate. ATP + 3-Phospho-D-glycerate <=> ADP + 3-Phospho-D-glyceroyl phosphate (R01512, EC 2.7.2.3). Catalysed by phosphoglycerate kinase: pgk (PMYSY11_0490).
(5) 3-Phospho-D-glyceroyl phosphate <=> D-Glyceraldehyde 3-phosphate. D-Glyceraldehyde 3-phosphate + Orthophosphate + NAD+ <=> 3-Phospho-D-glyceroyl phosphate + NADH + H+ (R01061, EC 1.2.1.12). Catalysed by glyceraldehyde 3-phosphate dehydrogenase (phosphorylating): gap (PMYSY11_1914), gap (PMYSY11_2786).
(6) D-Glyceraldehyde 3-phosphate <=> Glycerone phosphate (R01015, EC 5.3.1.1). Catalysed by triosephosphate isomerase (TIM): tpiA (PMYSY11_3674).
(7) Glycerone phosphate + D-Glyceraldehyde 3-phosphate <=> D-Fructose 1,6-bisphosphate. D-Fructose 1,6-bisphosphate <=> Glycerone phosphate + D-Glyceraldehyde 3-phosphate (R01068, EC 4.1.2.13). Catalysed by fructose-bisphosphate aldolase, class II: fba (PMYSY11_0493).
(8) D-Fructose 1,6-bisphosphate <=> D-Fructose 6-phosphate. D-Fructose 1,6-bisphosphate + H2O <=> D-Fructose 6-phosphate + Orthophosphate (R00762, EC 3.1.3.11). Catalysed by fructose-1,6-bisphosphatase I: fbp (PMYSY11_4164).

Ubiquinone biosynthesis, prokaryotes, chorismate (+ polyprenyl-PP) => ubiquinol (module M00117, complete in this genome)
(1) Chorismate <=> 4-Hydroxybenzoate. 4-Hydroxybenzoate + Pyruvate <=> Chorismate (R01302, EC 4.1.3.40). Catalysed by chorismate lyase: ubiC (PMYSY11_4375).
(2) 4-Hydroxybenzoate + all-trans-Polyprenyl diphosphate <=> 4-Hydroxy-3-polyprenylbenzoate. all-trans-Polyprenyl diphosphate + 4-Hydroxybenzoate <=> 4-Hydroxy-3-polyprenylbenzoate + Diphosphate (R05000, EC 2.5.1.39). Catalysed by 4-hydroxybenzoate polyprenyltransferase: ubiA (PMYSY11_4376).
(3) 4-Hydroxy-3-polyprenylbenzoate <=> 2-Polyprenylphenol. 2-Polyprenylphenol + CO2 <=> 4-Hydroxy-3-polyprenylbenzoate (R04985, EC 4.1.1.98). Catalysed by 4-hydroxy-3-polyprenylbenzoate decarboxylase: ubiD (PMYSY11_4204); flavin prenyltransferase: ubiX (PMYSY11_3555).
(4) 2-Polyprenylphenol <=> 2-Polyprenyl-6-hydroxyphenol. 2-Polyprenylphenol + NADPH + H+ + Oxygen <=> 2-Polyprenyl-6-hydroxyphenol + NADP+ + H2O (R08768, EC 1.14.13.240). Catalysed by 2-polyprenylphenol 6-hydroxylase: ubiI (PMYSY11_4190).
(5) 2-Polyprenyl-6-hydroxyphenol <=> 2-Polyprenyl-6-methoxyphenol. 2-Polyprenyl-6-hydroxyphenol + S-Adenosyl-L-methionine <=> 2-Polyprenyl-6-methoxyphenol + S-Adenosyl-L-homocysteine (R08769, EC 2.1.1.222). Catalysed by 2-polyprenyl-6-hydroxyphenyl methylase / 3-demethylubiquinone-9 3-methyltransferase: ubiG (PMYSY11_1849).
(6) 2-Polyprenyl-6-methoxyphenol <=> 2-Methoxy-6-all-trans-polyprenyl-1,4-benzoquinol. Reaction R12658.
(7) 2-Methoxy-6-all-trans-polyprenyl-1,4-benzoquinol <=> 5-Methoxy-2-methyl-3-(all-trans-polyprenyl)benzene-1,4-diol. S-Adenosyl-L-methionine + 2-Methoxy-6-all-trans-polyprenyl-1,4-benzoquinol <=> S-Adenosyl-L-homocysteine + 5-Methoxy-2-methyl-3-(all-trans-polyprenyl)benzene-1,4-diol (R09737, EC 2.1.1.201). Catalysed by demethylmenaquinone methyltransferase / 2-methoxy-6-polyprenyl-1,4-benzoquinol methylase: ubiE (PMYSY11_4146).
(8) 5-Methoxy-2-methyl-3-(all-trans-polyprenyl)benzene-1,4-diol <=> 3-Demethylubiquinol. 5-Methoxy-2-methyl-3-(all-trans-polyprenyl)benzene-1,4-diol + Reduced acceptor + Oxygen <=> 3-Demethylubiquinol + Acceptor + H2O (R12067, EC 1.14.99.60). Catalysed by 3-demethoxyubiquinol 3-hydroxylase: coq (PMYSY11_0668).
(9) 3-Demethylubiquinol <=> Ubiquinol. S-Adenosyl-L-methionine + 3-Demethylubiquinol <=> S-Adenosyl-L-homocysteine + Ubiquinol (R12657, EC 2.1.1.64). Catalysed by 2-polyprenyl-6-hydroxyphenyl methylase / 3-demethylubiquinone-9 3-methyltransferase: ubiG.

Siroheme biosynthesis, glutamyl-tRNA => siroheme (module M00846, complete in this genome)
(1) L-Glutamyl-tRNA(Glu) <=> (S)-4-Amino-5-oxopentanoate. Reaction R04109 (hemA), as in step 2 of module M00121.
(2) (S)-4-Amino-5-oxopentanoate <=> 5-Aminolevulinate. Reaction R02272 (hemL, PMYSY11_4445), as in step 3 of module M00121.
(3) 5-Aminolevulinate <=> Porphobilinogen. Reaction R00036 (hemB), as in step 4 of module M00121.
(4) Porphobilinogen <=> Hydroxymethylbilane. Reaction R00084 (hemC), as in step 5 of module M00121.
(5) Hydroxymethylbilane <=> Uroporphyrinogen III. Reaction R03165 (hemD), as in step 6 of module M00121.
(6) Uroporphyrinogen III <=> Precorrin 2. 2 S-Adenosyl-L-methionine + Uroporphyrinogen III <=> 2 S-Adenosyl-L-homocysteine + Precorrin 2 (R03194, EC 2.1.1.107). Catalysed by uroporphyrin-III C-methyltransferase / precorrin-2 dehydrogenase / sirohydrochlorin ferrochelatase: cysG (PMYSY11_2355); uroporphyrin-III C-methyltransferase: cobA (PMYSY11_2548); uroporphyrin-III C-methyltransferase: PMYSY11_4226.
(7) Precorrin 2 <=> Sirohydrochlorin. Precorrin 2 + NAD+ <=> Sirohydrochlorin + NADH + H+ (R03947, EC 1.3.1.76). Catalysed by uroporphyrin-III C-methyltransferase / precorrin-2 dehydrogenase / sirohydrochlorin ferrochelatase: cysG.
(8) Sirohydrochlorin <=> Siroheme. Siroheme + 2 H+ <=> Fe2+ + Sirohydrochlorin (R02864, EC 4.99.1.4). Catalysed by uroporphyrin-III C-methyltransferase / precorrin-2 dehydrogenase / sirohydrochlorin ferrochelatase: cysG.

PreQ1 biosynthesis, GTP => 7-Aminomethyl-7-deazaguanine (module M00988, complete in this genome)
(1) GTP <=> Formamidopyrimidine nucleoside triphosphate. Reaction R00428 (folE), as in step 1 of module M00126.
(2) Formamidopyrimidine nucleoside triphosphate <=> 2,5-Diaminopyrimidine nucleoside triphosphate. Reaction R05046 (folE), as in step 2 of module M00126.
(3) 2,5-Diaminopyrimidine nucleoside triphosphate <=> 2,5-Diamino-6-(5'-triphosphoryl-3',4'-trihydroxy-2'-oxopentyl)-amino-4-oxopyrimidine. Reaction R05048 (folE), as in step 3 of module M00126.
(4) 2,5-Diamino-6-(5'-triphosphoryl-3',4'-trihydroxy-2'-oxopentyl)-amino-4-oxopyrimidine <=> 7,8-Dihydroneopterin 3'-triphosphate. Reaction R04639 (folE), as in step 4 of module M00126.
